Cardiolipin Biosynthesis CL(14:0/a-17:0/i-17:0/23:0) (SMP0202835, PW204528)

Organism: Homo sapiens
Category: Metabolite Pathway / Metabolic

Summary
Cardiolipin (CL) is an important component of the inner mitochondrial membrane where it constitutes about 20% of the total lipid composition. It is essential for the optimal function of numerous enzymes that are involved in mitochondrial energy metabolism (Wikipedia). Cardiolipin biosynthesis occurs mainly in the mitochondria, but there also exists an alternative synthesis route for CDP-diacylglycerol that takes place in the endoplasmic reticulum. This second route may supplement this pathway. All membrane-localized enzymes are coloured dark green in the image. First, dihydroxyacetone phosphate (or glycerone phosphate) from glycolysis is used by the cytosolic enzyme glycerol-3-phosphate dehydrogenase [NAD(+)] to synthesize sn-glycerol 3-phosphate. Second, the mitochondrial outer membrane enzyme glycerol-3-phosphate acyltransferase esterifies an acyl-group to the sn-1 position of sn-glycerol 3-phosphate to form 1-acyl-sn-glycerol 3-phosphate (lysophosphatidic acid or LPA). Third, the enzyme 1-acyl-sn-glycerol-3-phosphate acyltransferase converts LPA into phosphatidic acid (PA or 1,2-diacyl-sn-glycerol 3-phosphate) by esterifying an acyl-group to the sn-2 position of the glycerol backbone. PA is then transferred to the inner mitochondrial membrane to continue cardiolipin synthesis. Fourth, magnesium-dependent phosphatidate cytidylyltransferase catalyzes the conversion of PA into CDP-diacylglycerol. Fifth, CDP-diacylglycerol--glycerol-3-phosphate 3-phosphatidyltransferase synthesizes phosphatidylglycerophosphate (PGP). Sixth, phosphatidylglycerophosphatase and protein-tyrosine phosphatase dephosphorylates PGP to form phosphatidylglycerol (PG). Last, cardiolipin synthase catalyzes the synthesis of cardiolipin by transferring a phosphatidyl group from a second CDP-diacylglycerol to PG. It requires a divalent metal cation cofactor.

References
PMID 16678169, PMID 21173190, PMID 22409430, PMID 18238778, PMID 16460752, PMID 24549054, PMID 7772607, PMID 14702039, PMID 17974005